AGORA 1.03 Streptococcus pseudopneumoniae IS7493: Glycolysis/gluconeogenesis
Organism: Streptococcus pseudopneumoniae IS7493
27 reactions and 31 genes.

1. 6-phospho-beta-glucosidase, EC 3.2.1.86
   H2O + Salicin 6-phosphate => 2-(Hydroxymethyl)phenol + D-Glucose 6-phosphate  (cytosol)
   Genes: g.23632.CDS.226 or g.23632.CDS.353 or g.23632.CDS.1103

2. alpha-D-Glucose 6-phosphate ketol-isomerase, EC 5.1.3.15, 5.3.1.9
   D-Glucose 6-phosphate <=> beta-D-glucose 6-phosphate  (cytosol)
   Genes: g.23632.CDS.2150

3. beta-D-Glucose 6-phosphate ketol-isomerase, EC 5.3.1.9
   beta-D-glucose 6-phosphate <=> D-Fructose 6-phosphate  (cytosol)
   Genes: g.23632.CDS.2150

4. Phosphofructokinase, EC 2.7.1.11
   ATP + D-Fructose 6-phosphate => ADP + D-Fructose 1,6-bisphosphate + H+  (cytosol)
   Genes: 1054460.4.peg.904

5. Fructose-Bisphosphate Aldolase, EC 4.1.2.13
   D-Fructose 1,6-bisphosphate <=> Dihydroxyacetone phosphate + Glyceraldehyde 3-phosphate  (cytosol)
   Genes: 1054460.4.peg.633

6. Triose-Phosphate Isomerase, EC 5.3.1.1
   Dihydroxyacetone phosphate <=> Glyceraldehyde 3-phosphate  (cytosol)
   Genes: 1054460.4.peg.1535

7. Glyceraldehyde-3-Phosphate Dehydrogenase, EC 1.2.1.12, 1.2.1.59
   Glyceraldehyde 3-phosphate + NAD+ + phosphate <=> 3-Phospho-D-glyceroyl phosphate + H+ + NADH  (cytosol)
   Genes: 1054460.4.peg.2035

8. Phosphoglycerate Kinase, EC 2.7.2.3
   3-Phospho-D-glycerate + ATP <=> 3-Phospho-D-glyceroyl phosphate + ADP  (cytosol)
   Genes: 1054460.4.peg.576

9. Glucose-6-Phosphate Isomerase, EC 5.3.1.9
   D-Glucose 6-phosphate <=> D-Fructose 6-phosphate  (cytosol)
   Genes: 1054460.4.peg.2071

10. Phosphoglucomutase, EC 5.4.2.2, 5.4.2.5, 5.4.2.8
   D-Glucose 1-phosphate <=> D-Glucose 6-phosphate  (cytosol)
   Genes: g.23632.CDS.1649

11. Salicin 6 phosphate glucohydrolase
   H2O + Salicin 6-phosphate => 2-(Hydroxymethyl)phenol + beta-D-glucose 6-phosphate  (cytosol)
   Genes: (g.23632.CDS.353 or g.23632.CDS.226 or g.23632.CDS.1103) or (g.23632.CDS.1103 or g.23632.CDS.353 or g.23632.CDS.226)

12. Arbutin 6-phosphate glucohydrolase, EC 3.2.1.86
   Arbutin 6-phosphate + H2O => D-Glucose 6-phosphate + Hydroquinone  (cytosol)
   Genes: g.23632.CDS.353 or g.23632.CDS.226 or g.23632.CDS.1103

13. Arbutin 6-phosphate glucohydrolase
   Arbutin 6-phosphate + H2O => beta-D-glucose 6-phosphate + Hydroquinone  (cytosol)
   Genes: (g.23632.CDS.353 or g.23632.CDS.226 or g.23632.CDS.1103) or (g.23632.CDS.1103 or g.23632.CDS.226 or g.23632.CDS.353)

14. alcohol dehydrogenase (ethanol), EC 1.1.1.1, 1.1.1.71
   ethanol + NAD+ <=> acetaldehyde + H+ + NADH  (cytosol)
   Genes: (g.23632.CDS.1334 or g.23632.CDS.274 or g.23632.CDS.2223 or g.23632.CDS.2026) or (g.23632.CDS.274 or g.23632.CDS.1334 or g.23632.CDS.2223 or g.23632.CDS.2026)

15. 6-phospho-beta-glucosidase
   6-Phospho-beta-D-glucosyl-(1,4)-D-glucose + H2O => D-Glucose 6-phosphate + D-glucose  (cytosol)
   Genes: (g.23632.CDS.1103 or g.23632.CDS.353 or g.23632.CDS.226) or (g.23632.CDS.1103 or g.23632.CDS.226 or g.23632.CDS.353)

16. aldose 1-epimerase (glucose), reversible
   beta D-glucose <=> D-glucose  (cytosol)
   Genes: g.23632.CDS.323

17. Hexokinase (D-Glucose:ATP), EC 2.7.1.1, 2.7.1.2
   ATP + D-glucose => ADP + D-Glucose 6-phosphate + H+  (cytosol)
   Genes: 1054460.4.peg.693

18. Enolase, EC 4.2.1.11
   D-Glycerate 2-phosphate <=> H2O + Phosphoenolpyruvate  (cytosol)
   Genes: 1054460.4.peg.1114

19. Pyruvate Kinase, EC 2.7.1.40
   ADP + H+ + Phosphoenolpyruvate => ATP + pyruvate  (cytosol)
   Genes: g.23632.CDS.232

20. L-Lactate Dehydrogenase, EC 1.1.1.27
   (S)-lactate + NAD+ <=> H+ + NADH + pyruvate  (cytosol)
   Genes: g.23632.CDS.1972 or g.23632.CDS.1972

21. fructose-1-phosphate kinase, EC 2.7.1.56
   ATP + D-Fructose 1-phosphate => ADP + D-Fructose 1,6-bisphosphate + H+  (cytosol)
   Genes: 1054460.4.peg.885

22. glucose-1-phosphate adenylyltransferase, EC 2.7.7.27
   ATP + D-Glucose 1-phosphate + H+ => ADP alpha-D-glucoside(2-) + Diphosphate  (cytosol)
   Genes: g.23632.CDS.1175 and g.23632.CDS.1371

23. ATPD-glucose 6-phosphotransferase
   ATP + beta D-glucose => ADP + beta-D-glucose 6-phosphate + H+  (cytosol)
   Genes: g.23632.CDS.597

24. pyruvate dehydrogenase (dihydrolipoamide dehydrogenase)
   dihydrolipoamide + NAD+ => H+ + lipoamide + NADH  (cytosol)
   Genes: g.23632.CDS.1962

25. Phosphoenolpyruvate Carboxykinase (GTP)
   GTP + Oxaloacetate => CO2 + GDP + Phosphoenolpyruvate  (cytosol)
   Genes: g.23632.CDS.1500

26. Phosphofructokinase, EC 2.7.1.11, 2.7.1.144, 2.7.1.56
   ATP + D-Tagatose 6-phosphate => ADP + H+ + D-Tagatose 1,6-biphosphate  (cytosol)
   Genes: (g.23632.CDS.70 and g.23632.CDS.1486) or g.23632.CDS.21 or g.23632.CDS.1483

27. Phosphoglycerate Mutase, EC 5.4.2.1, 5.4.2.11, 5.4.2.12
   D-Glycerate 2-phosphate <=> 3-Phospho-D-glycerate  (cytosol)
   Genes: 1054460.4.peg.1609